iIT341_active (SystemsBioinformatics/ecmtool): Folate Metabolism
Organism: Helicobacter pylori 26695
4 reactions and 1 gene.
The model file names no subsystems; reactions are grouped by the subsystem or pathway that their identifiers have in BiGG, VMH, KEGG or MetaCyc, so a group may be only a fragment of its pathway.

1. Glycolaldehyde dehydrogenase, EC 1.2.1.21
   Glycolaldehyde + H2O + NAD+ <-> Glycolate + 2 H+ + NADH  (cytosol)
   Rhea 20004, 20002; KEGG R01333; MetaNetX MNXR100060

2. Methylenetetrahydrofolate dehydrogenase (NADP), EC 1.5.1.5
   5,10-Methylenetetrahydrofolate + NADP+ <-> 5,10-Methenyltetrahydrofolate + NADPH  (cytosol)
   Genes: HP0577
   Rhea 22814, 22813; KEGG R01220; MetaNetX MNXR101749

3. Methenyltetrahydrofolate cyclohydrolase, EC 3.5.4.9, 1.5.1.15
   H2O + 5,10-Methenyltetrahydrofolate <-> 10-Formyltetrahydrofolate + H+  (cytosol)
   Genes: HP0577
   Rhea 23701, 23700; KEGG R01655; MetaNetX MNXR101748

4. 5,10-methylenetetrahydrofolate reductase (NADH), EC 1.5.1.20
   2 H+ + 5,10-Methylenetetrahydrofolate + NADH -> 5-Methyltetrahydrofolate + NAD+  (cytosol)
   Rhea 19822, 19823; KEGG R07168; MetaNetX MNXR101751